One subsystem of Path2Models BMID000000141035, a genome-scale metabolic model of Helicobacter pylori ELS37: 9 reactions and 5 genes.
The model assigns no subsystems; reactions are grouped by the KEGG pathway of their KEGG reaction, so a group may be only a fragment of its pathway. Arrows are two-way because the pipeline did not curate directions.

- H(+) + 4-Hydroxy-3-polyprenylbenzoate <=> CO(2) + 2-Polyprenylphenol in the intracellular. 4-hydroxy-3-polyprenylbenzoate carboxy-lyase (EC 4.1.1.-), encoded by HPELS_01405 or HPELS_07605. KEGG R04985.
- H(+) + 4-hydroxy-3-octaprenylbenzoate <=> CO(2) + 2-octaprenylphenol in the intracellular. 3-octaprenyl-4-hydroxybenzoate carboxy-lyase (EC 4.1.1.-), encoded by HPELS_01405 or HPELS_07605. KEGG R04986.
- H(+) + Phylloquinone + S-adenosyl-L-homocysteine <=> S-adenosyl-L-methionine + demethylphylloquinone in the intracellular. R06859 (EC 2.1.1.163), encoded by HPELS_07645. KEGG R06859.
- H(+) + S-adenosyl-L-homocysteine + Menaquinone <=> S-adenosyl-L-methionine + 2-Demethylmenaquinone in the intracellular. S-adenosyl-L-methione:demethylmenaquinone methyltransferase (EC 2.1.1.163), encoded by HPELS_07645. KEGG R04993.
- S-adenosyl-L-homocysteine + 2-Polyprenyl-3-methyl-6-methoxy-1,4-benzoquinone <=> S-adenosyl-L-methionine + 2-Polyprenyl-6-methoxy-1,4-benzoquinone in the intracellular. R08774 (EC 2.1.1.201), encoded by HPELS_07645. KEGG R08774.
- H(+) + S-adenosyl-L-homocysteine + 2-Octaprenyl-3-methyl-6-methoxy-1,4-benzoquinone <=> S-adenosyl-L-methionine + 6-methoxy-2-octaprenyl-1,4-benzoquinone in the intracellular. methyltransferase (EC 2.1.1.163, 2.1.1.201), encoded by HPELS_07645. KEGG R04990.
- 2-oxoglutarate + L-tyrosine zwitterion <=> 3-(4-hydroxyphenyl)pyruvate + L-glutamate in the intracellular. L-tyrosine:2-oxoglutarate aminotransferase (EC 2.6.1.1, 2.6.1.5, 2.6.1.57, 2.6.1.9), encoded by HPELS_03175. KEGG R00734.
- H(+) + diphosphate(3-) + 4-Hydroxy-3-polyprenylbenzoate <=> 4-hydroxybenzoate + all-trans-Polyprenyl diphosphate in the intracellular. Polyisopentenylpyrolinate:4-hydroxybenzoate nonaprenyltransferase (EC 2.5.1.-, 2.5.1.39), encoded by HPELS_07055. KEGG R05000.
- 4-hydroxybenzoate + all-trans-Octaprenyl diphosphate <=> diphosphate(3-) + 4-hydroxy-3-octaprenylbenzoate in the intracellular. all-trans-octaprenyl-diphosphate:4-hydroxybenzoate 3-octaprenyltransferase (EC 2.5.1.-, 2.5.1.39), encoded by HPELS_07055. KEGG R05615.

Genes: HPELS_01405, HPELS_07605, HPELS_07055, HPELS_07645, HPELS_03175

Subsystem: Ubiquinone and other terpenoid-quinone biosynthesis